HMR2 (ImNotaGit/MTA): Linoleate metabolism
Organism: Homo sapiens
34 reactions and 63 genes.

1. HMR_2437
   linoleate + O2 => 9(S)-HPODE  (cytosol)

2. HMR_2438, EC 1.14.99.1
   9(S)-HPODE + H+ + NADPH <=> 9-hydroxyoctadecadienoate + H2O + NADP+  (cytosol)
   Genes: PTGS2 or PTGS1

3. HMR_2439, EC 1.13.11.45
   linoleate + O2 => 11-HpODE  (cytosol)

4. Linoleate 13S-Lipoxygenase (HMR_2440), EC 1.13.11.12, 1.13.11.33
   linoleate + O2 => 13(S)-HPODE  (cytosol)
   Genes: ALOX15 or ALOX15B

5. HMR_2441, EC 1.11.1.9
   13(S)-HPODE + H+ + NADPH => 13(S)-HODE + H2O + NADP+  (cytosol)
   Genes: GPX7 or PRDX6 or GPX8 or GPX4 or GPX2 or GPX6 or GPX3 or GPX5 or GPX1

6. HMR_2442
   13(S)-HPODE + H2O <=> 4-hydroperoxy-2-nonenal + nonanoic acid  (cytosol)

7. HMR_2453
   4-hydroperoxy-2-nonenal <=> 4-oxo-2-nonenal + H2O  (cytosol)

8. HMR_2451
   1-hydroperoxy-8-carboxyoctyl-3,4-epoxynon-(2E)-enyl-ether <=> 4-oxo-2-nonenal + azelaic acid + 2 H+  (cytosol)

9. HMR_2452
   1-hydroperoxy-8-carboxyoctyl-3,4-epoxynon-(2E)-enyl-ether <=> 3,4-epoxynonanal + azelaic acid  (cytosol)

10. HMR_2454
   3,4-epoxynonanal <=> 4-hydroxy-2-nonenal  (cytosol)

11. HMR_2443
   13(S)-HPODE + ferricytochrome C <=> 13-oxy-radical-octadecadienoate + ferrocytochrome C + H+  (cytosol)

12. HMR_2444
   13-oxo-(9Z,11E)-tridecadienoate + pentyl radical <=> 13-oxy-radical-octadecadienoate  (cytosol)

13. HMR_2445
   12,13-epoxylinoleic acid-radical <=> 13-oxy-radical-octadecadienoate  (cytosol)

14. HMR_2447
   12,13-epoxy-9-alkoxy-(10E)-octadecenoate + ferricytochrome C + H+ <=> 12,13-epoxy-9-hydroperoxy-(10E)-octadecenoate + ferrocytochrome C  (cytosol)

15. HMR_2446
   12,13-epoxy-9-hydroperoxy-(10E)-octadecenoate + monodehydroascorbate <=> 12,13-epoxylinoleic acid-radical + ascorbate + O2  (cytosol)

16. HMR_2448
   12,13-epoxy-9-alkoxy-(10E)-octadecenoate <=> octanoate radical + trans-4,5-epoxy-(2E)-decenal  (cytosol)

17. HMR_2449
   12,13-epoxy-9-alkoxy-(10E)-octadecenoate + H2O => 9,10-12,13-diepoxy-octadecanoate + hydroxide  (cytosol)

18. HMR_2450
   9,10-12,13-diepoxy-octadecanoate + O2 => 1-hydroperoxy-8-carboxyoctyl-3,4-epoxynon-(2E)-enyl-ether  (cytosol)

19. HMR_2455, EC 1.14.14.1
   H+ + linoleate + NADPH + O2 => 9(10)-EpOME + H2O + NADP+  (cytosol)
   Genes: CYP3A4 [CYP3A] or CYP3A43 or CYP2D6 or CYP3A5 or CYP2C18 or CYP2E1 or CYP2J2 or CYP19A1 or CYP1B1 or CYP2C9 or CYP2C8 or CYP1A1 or CYP1A2 or CYP4B1 or CYP2U1 or CYP3A4 or CYP3A7 or CYP2C19 or CYP2S1 or CYP4F11 or CYP4Z1 or CYP4F12 or CYP4X1 or CYP4F8 or CYP2B6 or CYP2F1 or CYP2A13 or CYP2A7 or CYP2A6

20. HMR_2459, EC 3.3.2.9, 3.3.2.10
   9(10)-EpOME + H2O <=> 9,10-hydroxyoctadec-12(Z)-enoate  (cytosol)
   Genes: EPHX2 or EPHX1

21. HMR_2461, EC 2.4.1.17
   9,10-hydroxyoctadec-12(Z)-enoate + UDP-glucuronate <=> 9-hydroxy-10-O-D-glucuronoside-(12Z)-octadecenoate + UDP  (cytosol)
   Genes: UGT2B10 or UGT2A3 or UGT2B28 or UGT3A1 or UGT2B4 or UGT1A6 or UGT3A2 or UGT2B7 or UGT2A1 or UGT2B15 or UGT2B17 or UGT2B11 or UGT1A5 or UGT1A9 or UGT1A1 or ENSG00000242366 or UGT1A10 or UGT1A3 or UGT1A7 or UGT1A4

22. HMR_2463, EC 2.4.1.17
   10-hydroxy-octadec-(12Z)-enoate-9-beta-D-glucuronide + UDP <=> 9,10-hydroxyoctadec-12(Z)-enoate + UDP-glucuronate  (cytosol)
   Genes: UGT2B10 or UGT2A3 or UGT2B28 or UGT3A1 or UGT2B4 or UGT1A6 or UGT3A2 or UGT2B7 or UGT2A1 or UGT2B15 or UGT2B17 or UGT2B11 or UGT1A5 or UGT1A9 or UGT1A1 or ENSG00000242366 or UGT1A10 or UGT1A3 or UGT1A7 or UGT1A4

23. HMR_2467, EC 2.4.1.17
   12,13-hydroxyoctadec-9(z)-enoate + UDP-glucuronate <=> 12-hydroxy-13-O-D-glucuronoside-octadec-(9Z)-enoate + UDP  (cytosol)
   Genes: UGT2B10 or UGT2A3 or UGT2B28 or UGT3A1 or UGT2B4 or UGT1A6 or UGT3A2 or UGT2B7 or UGT2A1 or UGT2B15 or UGT2B17 or UGT2B11 or UGT1A5 or UGT1A9 or UGT1A1 or ENSG00000242366 or UGT1A10 or UGT1A3 or UGT1A7 or UGT1A4

24. HMR_2469, EC 2.4.1.17
   12,13-hydroxyoctadec-9(z)-enoate + UDP-glucuronate <=> 12-O-D-glucuronoside-13-hydroxyoctadec-(9Z)-enoate + UDP  (cytosol)
   Genes: UGT2B10 or UGT2A3 or UGT2B28 or UGT3A1 or UGT2B4 or UGT1A6 or UGT3A2 or UGT2B7 or UGT2A1 or UGT2B15 or UGT2B17 or UGT2B11 or UGT1A5 or UGT1A9 or UGT1A1 or ENSG00000242366 or UGT1A10 or UGT1A3 or UGT1A7 or UGT1A4

25. HMR_2456, EC 1.14.14.1
   H+ + linoleate + NADPH + O2 => 9(10)-EpOME + H2O + NADP+  (endoplasmic reticulum)
   Genes: CYP3A4 [CYP3A] or CYP3A43 or CYP2D6 or CYP3A5 or CYP2C18 or CYP2E1 or CYP2J2 or CYP19A1 or CYP1B1 or CYP2C9 or CYP2C8 or CYP1A1 or CYP1A2 or CYP4B1 or CYP2U1 or CYP3A4 or CYP3A7 or CYP2C19 or CYP2S1 or CYP4F11 or CYP4Z1 or CYP4F12 or CYP4X1 or CYP4F8 or CYP2B6 or CYP2F1 or CYP2A13 or CYP2A7 or CYP2A6

26. HMR_2460, EC 3.3.2.9, 3.3.2.10
   9(10)-EpOME + H2O <=> 9,10-hydroxyoctadec-12(Z)-enoate  (endoplasmic reticulum)
   Genes: EPHX2 or EPHX1

27. HMR_2462, EC 2.4.1.17
   9,10-hydroxyoctadec-12(Z)-enoate + UDP-glucuronate => 9-hydroxy-10-O-D-glucuronoside-(12Z)-octadecenoate + UDP  (endoplasmic reticulum)
   Genes: UGT2B10 or UGT2A3 or UGT2B28 or UGT3A1 or UGT2B4 or UGT1A6 or UGT3A2 or UGT2B7 or UGT2A1 or UGT2B15 or UGT2B17 or UGT2B11 or UGT1A5 or UGT1A9 or UGT1A1 or ENSG00000242366 or UGT1A10 or UGT1A3 or UGT1A7 or UGT1A4

28. HMR_2464, EC 2.4.1.17
   9,10-hydroxyoctadec-12(Z)-enoate + UDP-glucuronate => 10-hydroxy-octadec-(12Z)-enoate-9-beta-D-glucuronide + UDP  (endoplasmic reticulum)
   Genes: UGT2B10 or UGT2A3 or UGT2B28 or UGT3A1 or UGT2B4 or UGT1A6 or UGT3A2 or UGT2B7 or UGT2A1 or UGT2B15 or UGT2B17 or UGT2B11 or UGT1A5 or UGT1A9 or UGT1A1 or ENSG00000242366 or UGT1A10 or UGT1A3 or UGT1A7 or UGT1A4

29. Unspecific Monooxygenase (HMR_2457), EC 1.14.14.1
   H+ + linoleate + NADPH + O2 => 12(13)-EpOME + H2O + NADP+  (cytosol)
   Genes: CYP3A4 [CYP3A] or CYP3A43 or CYP2D6 or CYP3A5 or CYP2C18 or CYP2E1 or CYP2J2 or CYP19A1 or CYP1B1 or CYP2C9 or CYP2C8 or CYP1A1 or CYP1A2 or CYP4B1 or CYP2U1 or CYP3A4 or CYP3A7 or CYP2C19 or CYP2S1 or CYP4F11 or CYP4Z1 or CYP4F12 or CYP4X1 or CYP4F8 or CYP2B6 or CYP2F1 or CYP2A13 or CYP2A7 or CYP2A6

30. HMR_2465, EC 3.3.2.9, 3.3.2.10
   12(13)-EpOME + H2O <=> 12,13-hydroxyoctadec-9(z)-enoate  (cytosol)
   Genes: EPHX2 or EPHX1

31. HMR_2458, EC 1.14.14.1
   H+ + linoleate + NADPH + O2 => 12(13)-EpOME + H2O + NADP+  (endoplasmic reticulum)
   Genes: CYP3A4 [CYP3A] or CYP3A43 or CYP2D6 or CYP3A5 or CYP2C18 or CYP2E1 or CYP2J2 or CYP19A1 or CYP1B1 or CYP2C9 or CYP2C8 or CYP1A1 or CYP1A2 or CYP4B1 or CYP2U1 or CYP3A4 or CYP3A7 or CYP2C19 or CYP2S1 or CYP4F11 or CYP4Z1 or CYP4F12 or CYP4X1 or CYP4F8 or CYP2B6 or CYP2F1 or CYP2A13 or CYP2A7 or CYP2A6

32. HMR_2466, EC 3.3.2.9, 3.3.2.10
   12(13)-EpOME + H2O <=> 12,13-hydroxyoctadec-9(z)-enoate  (endoplasmic reticulum)
   Genes: EPHX2 or EPHX1

33. HMR_2468, EC 2.4.1.17
   12,13-hydroxyoctadec-9(z)-enoate + UDP-glucuronate => 12-hydroxy-13-O-D-glucuronoside-octadec-(9Z)-enoate + UDP  (endoplasmic reticulum)
   Genes: UGT2B10 or UGT2A3 or UGT2B28 or UGT3A1 or UGT2B4 or UGT1A6 or UGT3A2 or UGT2B7 or UGT2A1 or UGT2B15 or UGT2B17 or UGT2B11 or UGT1A5 or UGT1A9 or UGT1A1 or ENSG00000242366 or UGT1A10 or UGT1A3 or UGT1A7 or UGT1A4

34. HMR_2470, EC 2.4.1.17
   12,13-hydroxyoctadec-9(z)-enoate + UDP-glucuronate => 12-O-D-glucuronoside-13-hydroxyoctadec-(9Z)-enoate + UDP  (endoplasmic reticulum)
   Genes: UGT2B10 or UGT2A3 or UGT2B28 or UGT3A1 or UGT2B4 or UGT1A6 or UGT3A2 or UGT2B7 or UGT2A1 or UGT2B15 or UGT2B17 or UGT2B11 or UGT1A5 or UGT1A9 or UGT1A1 or ENSG00000242366 or UGT1A10 or UGT1A3 or UGT1A7 or UGT1A4

Genes: PTGS2, PTGS1, ALOX15, ALOX15B, GPX7, PRDX6, GPX8, GPX4, GPX2, GPX6, GPX3, GPX5, GPX1, CYP3A4, CYP3A43, CYP2D6, CYP3A5, CYP2C18, CYP2E1, CYP2J2, CYP19A1, CYP1B1, CYP2C9, CYP2C8, CYP1A1, CYP1A2, CYP4B1, CYP2U1, CYP3A7, CYP2C19, CYP2S1, CYP4F11, CYP4Z1, CYP4F12, CYP4X1, CYP4F8, CYP2B6, CYP2F1, CYP2A13, CYP2A7, CYP2A6, EPHX2, EPHX1, UGT2B10, UGT2A3, UGT2B28, UGT3A1, UGT2B4, UGT1A6, UGT3A2, UGT2B7, UGT2A1, UGT2B15, UGT2B17, UGT2B11, UGT1A5, UGT1A9, UGT1A1, ENSG00000242366, UGT1A10, UGT1A3, UGT1A7, UGT1A4